One subsystem of AGORA2 Escherichia coli KTE195, a genome-scale metabolic model of Escherichia coli KTE195, version 2.01: 4 reactions and 2 genes.

reaction | equation | compartment | EC | gene rule | PMID
Coniferyl aldehyde:NADP oxidoreductase | Coniferaldehyde + H2O + NADP+ <=> Ferulate + 2 H+ + NADPH | cytosol | - | A151_RS13475 or WP_000173201.1 | -
Coniferyl aldehyde:NAD oxidoreductase | Coniferaldehyde + H2O + NAD+ <=> Ferulate + 2 H+ + NADH | cytosol | - | A151_RS13475 or WP_000173201.1 | -
sinapoyl aldehyde:NADP oxidoreductase | H2O + NADP+ + Sinapaldehyde <=> 2 H+ + NADPH + Sinapate | cytosol | - | A151_RS13475 or WP_000173201.1 | -
sinapoyl aldehyde:NAD oxidoreductase | H2O + NAD+ + Sinapaldehyde <=> 2 H+ + NADH + Sinapate | cytosol | - | WP_000173201.1 or A151_RS13475 | -

Genes: A151_RS13475, WP_000173201.1

Subsystem: Phenylpropanoid biosynthesis